1912894.3 (emmamglass/ProbioticsAndWomensHealth): Peptidoglycan biosynthesis
Organism: Bacteroides ovatus
6 reactions and 10 genes.
The model file names no subsystems; reactions are grouped by the subsystem or pathway that their identifiers have in BiGG, VMH, KEGG or MetaCyc, so a group may be only a fragment of its pathway.
Gene identifiers with a prefix, such as boa:Bovatus_03295, appear to be sequence matches in KEGG and can belong to other species.

- Bactoprenyl diphosphate + H2O => Phosphate + 2 H+ + Undecaprenylphosphate in the cytosol. Undecaprenyl-diphosphate phosphohydrolase (EC 3.6.1.27), encoded by boa:Bovatus_03295 or boa:Bovatus_01912.
- UDPMurAc(oyl-L-Ala-D-gamma-Glu-L-Lys-D-Ala-D-Ala) + Undecaprenylphosphate <=> MurAc(oyl-L-Ala-D-gamma-Glu-L-Lys-D-Ala-D-Ala)-diphospho- undecaprenol + UMP in the cytosol. Udpmurac(Oyl-L-Ala-D-Gamma-Glu-L-Lys-D-Ala-D-Ala):Undecaprenyl-Phosphate Phospho-N-Acetylmuramoyl-Pentapeptide-Transferase (EC 2.7.8.13), encoded by boa:Bovatus_03586.
- Undecaprenylphosphate + UDP-N-acetylmuramoyl-L-alanyl-D-glutamyl-6-carboxy-L-lysyl-D-alanyl- D-alanine <=> UMP + Undecaprenyl-diphospho-N-acetylmuramoyl-L-alanyl-D-glutamyl-meso-2-6-diaminopimeloyl-D-alanyl-D-alanine in the cytosol. Udp-N-Acetylmuramoyl-L-Alanyl-Gamma-D-Glutamyl-Meso-2,6-Diaminopimeloyl-D-Alanyl-D-Alanine:Undecaprenyl-Phosphate Phospho-N-Acetylmuramoyl-Pentapeptide-Transferase (EC 2.7.8.13), encoded by boa:Bovatus_03586.
- Undecaprenyl-diphospho-N-acetylmuramoyl-L-alanyl-D-glutamyl-meso-2-6-diaminopimeloyl-D-alanyl-D-alanine + UDP-N-acetylglucosamine <=> Undecaprenyl-diphospho-N-acetylmuramoyl--N-acetylglucosamine-L-ala-D-glu-meso-2-6-diaminopimeloyl-D-ala-D-ala + UDP in the cytosol. Udp-N-Acetyl-D-Glucosamine:Undecaprenyl-Diphospho-N-Acetylmuramoyl-L-Alanyl-Gamma-D-Glutamyl-Meso-2,6-Diaminopimeloyl-D-Alanyl-D-Alanine 4-Beta-N-Acetylglucosaminlytransferase (EC 2.4.1.227), encoded by lxy:O159_16300 or boa:Bovatus_03583.
- MurAc(oyl-L-Ala-D-gamma-Glu-L-Lys-D-Ala-D-Ala)-diphospho- undecaprenol + UDP-N-acetylglucosamine <=> Undecaprenyl-diphospho-N-acetylmuramoyl-(N-acetylglucosamine)-L-alanyl-gamma-D-glutamyl-L-lysyl-D-alanyl-D-alanine + UDP in the cytosol. Udp-N-Acetyl-D-Glucosamine:N-Acetyl-Alpha-D-Muramyl(Oyl-L-Ala-Gamma-D-Glu-L-Lys-D-Ala-D-Ala)-Diphosphoundecaprenol 4-Beta-N-Acetylglucosaminlytransferase (EC 2.4.1.227), encoded by lxy:O159_16300 or boa:Bovatus_03583.
- UDP-N-acetylmuramoyl-L-alanyl-D-glutamyl-L-lysine + ATP + Ala-Ala <=> UDP-N-acetylmuramoyl-L-alanyl-D-glutamyl-L-lysyl-D-alanyl-D-alanine + ADP + Phosphate + H+ in the cytosol. Udp-N-Acetylmuramoyl-L-Alanyl-D-Glutamyl-L-Lysine:Alanyl-D-Alanine Ligase (Adp-Forming) (EC 6.3.2.10), encoded by net:Neut_0908 or mmc:Mmcs_4665 or boa:Bovatus_03769 or hmo:HM1_1592 or dsf:UWK_01734.